Organism: Mus musculus
Category: Metabolic
Propagated by homology from PW034604

Description:
A triglyceride (TG, triacylglycerol, TAG, or triacylglyceride) is an ester derived from glycerol and three fatty acids. Triglycerides are the main constituents of body fat in humans and other animals, as well as vegetable fat. They are also present in the blood to enable the bidirectional transference of adipose fat and blood glucose from the liver, and are a major component of human skin oils (Wikipedia). De novo biosynthesis of triglycerides is also known as the phosphatidic acid pathway, and it is mainly associated with the liver and adipose tissue. All membrane-localized enzymes are coloured dark green in the image. First, dihydroxyacetone phosphate (or glycerone phosphate) from glycolysis is used by the cytosolic enzyme glycerol-3-phosphate dehydrogenase [NAD(+)] to synthesize sn-glycerol 3-phosphate. Second, the mitochondrial outer membrane enzyme glycerol-3-phosphate acyltransferase esterifies an acyl-group to the sn-1 position of sn-glycerol 3-phosphate to form 1-acyl-sn-glycerol 3-phosphate (lysophosphatidic acid or LPA). The next three steps are localized to the endoplasmic reticulum membrane. The enzyme 1-acyl-sn-glycerol-3-phosphate acyltransferase converts LPA into phosphatidic acid (1,2-diacyl-sn-glycerol 3-phosphate) by esterifying an acyl-group to the sn-2 position of the glycerol backbone. Next, magnesium-dependent phosphatidate phosphatase catalyzes the conversion of phosphatidic acid into diacylglycerol. Last, the enzyme diacylglycerol O-acyltransferase synthesizes triacylglycerol from diacylglycerol and a fatty acyl-CoA.

Reactions:
1. NADH + Dihydroxyacetone phosphate + Hydrogen Ion => NAD + Glycerol 3-phosphate; catalysed by Glycerol-3-phosphate dehydrogenase [NAD(+)], cytoplasmic (Gpd1)
2. Eicosanoyl-CoA + Glycerol 3-phosphate => Coenzyme A + LPA(20:0/0:0); catalysed by Glycerol-3-phosphate acyltransferase 1, mitochondrial (Gpam)
3. Transport: LPA(20:0/0:0) [Mitochondrial Outer Membrane] => LPA(20:0/0:0) [Endoplasmic Reticulum Membrane]
4. LPA(20:0/0:0) + Palmityl-CoA => Coenzyme A + PA(20:0/16:0); catalysed by 1-acyl-sn-glycerol-3-phosphate acyltransferase beta (Agpat2)
5. Water + PA(20:0/16:0) => DG(20:0/16:0/0:0) + Phosphate; catalysed by Phosphatidate phosphatase LPIN1 (Lpin1)
6. DG(20:0/16:0/0:0) + Isohexadecanoyl-CoA => Coenzyme A + TG(20:0/16:0/i-16:0); catalysed by Diacylglycerol O-acyltransferase 1 (Dgat1)

Linked pathways:
Glycolysis via Dihydroxyacetone phosphate

Proteins:
Diacylglycerol O-acyltransferase 1 (Dgat1, Q9Z2A7); Glycerol-3-phosphate acyltransferase 1, mitochondrial (Gpam, Q61586); Phosphatidate phosphatase LPIN1 (Lpin1, Q91ZP3); 1-acyl-sn-glycerol-3-phosphate acyltransferase beta (Agpat2, Q8K3K7); Glycerol-3-phosphate dehydrogenase [NAD(+)], cytoplasmic (Gpd1, P13707)

Metabolites:
Coenzyme A; DG(20:0/16:0/0:0); Dihydroxyacetone phosphate; Eicosanoyl-CoA; Glycerol 3-phosphate; Hydrogen Ion; Isohexadecanoyl-CoA; LPA(20:0/0:0); NAD; NADH; PA(20:0/16:0); Palmityl-CoA; Phosphate; TG(20:0/16:0/i-16:0); Water

References:
PMID 8944226

Pathway: De Novo Triacylglycerol Biosynthesis TG(20:0/16:0/i-16:0) (SMP0101851, PW102891)